One subsystem of blankName (saracardoso/Metabolic_Models), a genome-scale metabolic model of Homo sapiens: 131 reactions and 7 genes.

1. MAR02780, EC 2.3.1.7
   CoA + O-acetylcarnitine <=> acetyl-CoA + L-carnitine  (endoplasmic reticulum)
   Genes: CRAT
   Evidence: PMID 14598172, 2351134, 6361812, 8132483

2. MAR02778
   L-carnitine [cytosol] + O-acetylcarnitine [endoplasmic reticulum] <=> L-carnitine [endoplasmic reticulum] + O-acetylcarnitine [cytosol]
   Genes: SLC22A5
   Evidence: PMID 14598172, 18406340, 6361812, 8132483, 1735445, 1988962, 2351134, 2355017, 7892212

3. MAR02783
   L-carnitine [cytosol] + malonyl-carnitin [endoplasmic reticulum] <=> L-carnitine [endoplasmic reticulum] + malonyl-carnitin [cytosol]
   Genes: SLC25A20 or SLC25A29
   Evidence: PMID 14598172, 18406340, 6361812, 8132483, 1735445, 1988962, 2351134, 2355017, 7892212

4. MAR02785, EC 2.3.1.7
   CoA + malonyl-carnitin <=> L-carnitine + malonyl-CoA  (endoplasmic reticulum)
   Genes: CRAT
   Evidence: PMID 1735445, 1988962, 2355017, 6361812, 7892212

5. MAR02787
   dodecanoylcarnitine [endoplasmic reticulum] + L-carnitine [cytosol] <=> dodecanoylcarnitine [cytosol] + L-carnitine [endoplasmic reticulum]
   Genes: SLC22A5

6. MAR02788, EC 2.3.1.7
   CoA + dodecanoylcarnitine <=> lauroyl-CoA + L-carnitine  (endoplasmic reticulum)
   Genes: CRAT

7. MAR02789
   L-carnitine [cytosol] + tridecanoylcarnitine [endoplasmic reticulum] <=> L-carnitine [endoplasmic reticulum] + tridecanoylcarnitine [cytosol]
   Genes: SLC22A5

8. MAR02790, EC 2.3.1.7
   CoA + tridecanoylcarnitine <=> L-carnitine + tridecanoyl-CoA  (endoplasmic reticulum)
   Genes: CRAT

9. MAR02791
   L-carnitine [cytosol] + tetradecanoylcarnitine [endoplasmic reticulum] <=> L-carnitine [endoplasmic reticulum] + tetradecanoylcarnitine [cytosol]
   Genes: SLC22A5

10. MAR02792, EC 2.3.1.7
   CoA + tetradecanoylcarnitine <=> L-carnitine + myristoyl-CoA  (endoplasmic reticulum)
   Genes: CRAT

11. MAR02793
   L-carnitine [cytosol] + tetradecenoylcarnitine(5) [endoplasmic reticulum] <=> L-carnitine [endoplasmic reticulum] + tetradecenoylcarnitine(5) [cytosol]
   Genes: SLC22A5

12. MAR02794, EC 2.3.1.7
   (9E)-tetradecenoyl-CoA + L-carnitine <=> CoA + tetradecenoylcarnitine(5)  (endoplasmic reticulum)
   Genes: CRAT

13. MAR02795
   L-carnitine [cytosol] + tetradecenoylcarnitine(7) [endoplasmic reticulum] <=> L-carnitine [endoplasmic reticulum] + tetradecenoylcarnitine(7) [cytosol]
   Genes: SLC22A5

14. MAR02796, EC 2.3.1.7
   (7Z)-tetradecenoyl-CoA + L-carnitine <=> CoA + tetradecenoylcarnitine(7)  (endoplasmic reticulum)
   Genes: CRAT

15. MAR02797
   L-carnitine [cytosol] + tetradecenoylcarnitine(9) [endoplasmic reticulum] <=> L-carnitine [endoplasmic reticulum] + tetradecenoylcarnitine(9) [cytosol]
   Genes: SLC22A5

16. MAR02798, EC 2.3.1.7
   5-tetradecenoyl-CoA + L-carnitine <=> CoA + tetradecenoylcarnitine(9)  (endoplasmic reticulum)
   Genes: CRAT

17. MAR02799
   L-carnitine [cytosol] + pentadecanoylcarnitine [endoplasmic reticulum] <=> L-carnitine [endoplasmic reticulum] + pentadecanoylcarnitine [cytosol]
   Genes: SLC22A5

18. MAR02800, EC 2.3.1.7
   CoA + pentadecanoylcarnitine <=> L-carnitine + pentadecanoyl-CoA  (endoplasmic reticulum)
   Genes: CRAT

19. MAR02801
   L-carnitine [cytosol] + L-palmitoylcarnitine [endoplasmic reticulum] <=> L-carnitine [endoplasmic reticulum] + L-palmitoylcarnitine [cytosol]
   Genes: SLC22A5
   Evidence: PMID 14598172, 18406340, 6361812, 8132483, 1735445, 1988962, 2351134, 2355017, 7892212, 9399886

20. MAR02803, EC 2.3.1.7
   CoA + L-palmitoylcarnitine <=> L-carnitine + palmitoyl-CoA  (endoplasmic reticulum)
   Genes: CRAT
   Evidence: PMID 1735445, 1988962, 2355017, 6361812, 7892212, 7711730

21. MAR02805
   hexadecenoylcarnitine(9) [endoplasmic reticulum] + L-carnitine [cytosol] <=> hexadecenoylcarnitine(9) [cytosol] + L-carnitine [endoplasmic reticulum]
   Genes: SLC22A5

22. MAR02806, EC 2.3.1.7
   7-hexadecenoyl-CoA + L-carnitine <=> CoA + hexadecenoylcarnitine(9)  (endoplasmic reticulum)
   Genes: CRAT

23. MAR02807
   L-carnitine [cytosol] + palmitoleoyl-carnitine [endoplasmic reticulum] <=> L-carnitine [endoplasmic reticulum] + palmitoleoyl-carnitine [cytosol]
   Genes: SLC22A5
   Evidence: PMID 14598172, 18406340, 6361812, 8132483, 1735445, 1988962, 2351134, 2355017, 7892212

24. MAR02809, EC 2.3.1.7
   CoA + palmitoleoyl-carnitine <=> L-carnitine + palmitoleoyl-CoA  (endoplasmic reticulum)
   Genes: CRAT
   Evidence: PMID 1735445, 1988962, 2355017, 6361812, 7892212

25. MAR02811
   heptadecanoylcarnitine [endoplasmic reticulum] + L-carnitine [cytosol] <=> heptadecanoylcarnitine [cytosol] + L-carnitine [endoplasmic reticulum]
   Genes: SLC22A5

26. MAR02812, EC 2.3.1.7
   CoA + heptadecanoylcarnitine <=> heptadecanoyl-CoA + L-carnitine  (endoplasmic reticulum)
   Genes: CRAT

27. MAR02813
   heptadecenoylcarnitine(7) [endoplasmic reticulum] + L-carnitine [cytosol] <=> heptadecenoylcarnitine(7) [cytosol] + L-carnitine [endoplasmic reticulum]
   Genes: SLC22A5

28. MAR02814, EC 2.3.1.7
   (10Z)-heptadecenoyl-CoA + L-carnitine <=> CoA + heptadecenoylcarnitine(7)  (endoplasmic reticulum)
   Genes: CRAT

29. MAR02815
   heptadecenoylcarnitine(8) [endoplasmic reticulum] + L-carnitine [cytosol] <=> heptadecenoylcarnitine(8) [cytosol] + L-carnitine [endoplasmic reticulum]
   Genes: SLC22A5

30. MAR02816, EC 2.3.1.7
   9-heptadecenoyl-CoA + L-carnitine <=> CoA + heptadecenoylcarnitine(8)  (endoplasmic reticulum)
   Genes: CRAT

31. MAR02817
   L-carnitine [cytosol] + stearoylcarnitine [endoplasmic reticulum] <=> L-carnitine [endoplasmic reticulum] + stearoylcarnitine [cytosol]
   Genes: SLC22A5

32. MAR02819, EC 2.3.1.7
   CoA + stearoylcarnitine <=> L-carnitine + stearoyl-CoA  (endoplasmic reticulum)
   Genes: CRAT

33. MAR02821
   L-carnitine [cytosol] + octadecenoylcarnitine(5) [endoplasmic reticulum] <=> L-carnitine [endoplasmic reticulum] + octadecenoylcarnitine(5) [cytosol]
   Genes: SLC22A5

34. MAR02822, EC 2.3.1.7
   (13Z)-octadecenoyl-CoA + L-carnitine <=> CoA + octadecenoylcarnitine(5)  (endoplasmic reticulum)
   Genes: CRAT

35. MAR02823
   L-carnitine [cytosol] + octadecenoylcarnitine(7) [endoplasmic reticulum] <=> L-carnitine [endoplasmic reticulum] + octadecenoylcarnitine(7) [cytosol]
   Genes: SLC22A5

36. MAR02824, EC 2.3.1.7
   CoA + octadecenoylcarnitine(7) <=> cis-vaccenoyl-CoA + L-carnitine  (endoplasmic reticulum)
   Genes: CRAT

37. MAR02825
   L-carnitine [endoplasmic reticulum] + L-oleoylcarnitine [cytosol] => L-carnitine [cytosol] + L-oleoylcarnitine [endoplasmic reticulum]
   Genes: SLC22A5
   Evidence: PMID 14598172, 18406340, 6361812, 8132483, 1735445, 1988962, 2351134, 2355017, 7892212

38. MAR02831
   L-carnitine [cytosol] + octadecenoylcarnitine(11) [endoplasmic reticulum] <=> L-carnitine [endoplasmic reticulum] + octadecenoylcarnitine(11) [cytosol]
   Genes: SLC22A5

39. MAR02827, EC 2.3.1.7
   CoA + L-oleoylcarnitine <=> L-carnitine + oleoyl-CoA  (endoplasmic reticulum)
   Genes: CRAT
   Evidence: PMID 1735445, 1988962, 2355017, 6361812, 7892212

40. MAR02829
   (9E)-octadecenoylcarnitine [cytosol] + L-carnitine [endoplasmic reticulum] => (9E)-octadecenoylcarnitine [endoplasmic reticulum] + L-carnitine [cytosol]
   Genes: SLC22A5

41. MAR02830, EC 2.3.1.7
   (9E)-octadecenoylcarnitine + CoA => (9E)-octadecenoyl-CoA + L-carnitine  (endoplasmic reticulum)
   Genes: CRAT

42. MAR02832, EC 2.3.1.7
   (7Z)-octadecenoyl-CoA + L-carnitine <=> CoA + octadecenoylcarnitine(11)  (endoplasmic reticulum)
   Genes: CRAT

43. MAR02833
   (6Z,9Z)-octadecadienoylcarnitine [cytosol] + L-carnitine [endoplasmic reticulum] => (6Z,9Z)-octadecadienoylcarnitine [endoplasmic reticulum] + L-carnitine [cytosol]
   Genes: SLC22A5

44. MAR02834, EC 2.3.1.7
   (6Z,9Z)-octadecadienoylcarnitine + CoA => (6Z,9Z)-octadecadienoyl-CoA + L-carnitine  (endoplasmic reticulum)
   Genes: CRAT

45. MAR02835
   L-carnitine [cytosol] + nonadecanoylcarnitine [endoplasmic reticulum] <=> L-carnitine [endoplasmic reticulum] + nonadecanoylcarnitine [cytosol]
   Genes: SLC22A5

46. MAR02836, EC 2.3.1.7
   CoA + nonadecanoylcarnitine <=> L-carnitine + nonadecanoyl-CoA  (endoplasmic reticulum)
   Genes: CRAT

47. MAR02837
   eicosanoylcarnitine [endoplasmic reticulum] + L-carnitine [cytosol] <=> eicosanoylcarnitine [cytosol] + L-carnitine [endoplasmic reticulum]
   Genes: SLC22A5

48. MAR02838, EC 2.3.1.7
   CoA + eicosanoylcarnitine <=> eicosanoyl-CoA + L-carnitine  (endoplasmic reticulum)
   Genes: CRAT

49. MAR02839
   eicosenoylcarnitine(9) [endoplasmic reticulum] + L-carnitine [cytosol] <=> eicosenoylcarnitine(9) [cytosol] + L-carnitine [endoplasmic reticulum]
   Genes: SLC22A5

50. MAR02840, EC 2.3.1.7
   (11Z)-eicosenoyl-CoA + L-carnitine <=> CoA + eicosenoylcarnitine(9)  (endoplasmic reticulum)
   Genes: CRAT

51. MAR02841
   eicosenoylcarnitine(11) [endoplasmic reticulum] + L-carnitine [cytosol] <=> eicosenoylcarnitine(11) [cytosol] + L-carnitine [endoplasmic reticulum]
   Genes: SLC22A5

52. MAR02842, EC 2.3.1.7
   9-eicosenoyl-CoA + L-carnitine <=> CoA + eicosenoylcarnitine(11)  (endoplasmic reticulum)
   Genes: CRAT

53. MAR02843
   eicosenoylcarnitine(7) [endoplasmic reticulum] + L-carnitine [cytosol] <=> eicosenoylcarnitine(7) [cytosol] + L-carnitine [endoplasmic reticulum]
   Genes: SLC22A5

54. MAR02844, EC 2.3.1.7
   (13Z)-eicosenoyl-CoA + L-carnitine <=> CoA + eicosenoylcarnitine(7)  (endoplasmic reticulum)
   Genes: CRAT

55. MAR02845
   (8Z,11Z)-eicosadienoylcarnitine [cytosol] + L-carnitine [endoplasmic reticulum] <=> (8Z,11Z)-eicosadienoylcarnitine [endoplasmic reticulum] + L-carnitine [cytosol]
   Genes: SLC22A5

56. MAR02846, EC 2.3.1.7
   (8Z,11Z)-eicosadienoyl-CoA + L-carnitine <=> (8Z,11Z)-eicosadienoylcarnitine + CoA  (endoplasmic reticulum)
   Genes: CRAT

57. MAR02847
   (5Z,8Z,11Z)-eicosatrienoylcarnitine [cytosol] + L-carnitine [endoplasmic reticulum] <=> (5Z,8Z,11Z)-eicosatrienoylcarnitine [endoplasmic reticulum] + L-carnitine [cytosol]
   Genes: SLC22A5

58. MAR02848, EC 2.3.1.7
   (5Z,8Z,11Z)-eicosatrienoyl-CoA + L-carnitine <=> (5Z,8Z,11Z)-eicosatrienoylcarnitine + CoA  (endoplasmic reticulum)
   Genes: CRAT

59. MAR02849
   heneicosanoylcarnitine [endoplasmic reticulum] + L-carnitine [cytosol] <=> heneicosanoylcarnitine [cytosol] + L-carnitine [endoplasmic reticulum]
   Genes: SLC22A5

60. MAR02850, EC 2.3.1.7
   CoA + heneicosanoylcarnitine <=> heneicosanoyl-CoA + L-carnitine  (endoplasmic reticulum)
   Genes: CRAT

61. MAR02851
   docosanoylcarnitine [endoplasmic reticulum] + L-carnitine [cytosol] <=> docosanoylcarnitine [cytosol] + L-carnitine [endoplasmic reticulum]
   Genes: SLC22A5

62. MAR02852, EC 2.3.1.7
   CoA + docosanoylcarnitine <=> docosanoyl-CoA + L-carnitine  (endoplasmic reticulum)
   Genes: CRAT

63. MAR02853
   docosenoylcarnitine [endoplasmic reticulum] + L-carnitine [cytosol] <=> docosenoylcarnitine [cytosol] + L-carnitine [endoplasmic reticulum]
   Genes: SLC22A5

64. MAR02854, EC 2.3.1.7
   (13Z)-docosenoyl-CoA + L-carnitine <=> CoA + docosenoylcarnitine  (endoplasmic reticulum)
   Genes: CRAT

65. MAR02855
   docosenoylcarnitine(11) [endoplasmic reticulum] + L-carnitine [cytosol] <=> docosenoylcarnitine(11) [cytosol] + L-carnitine [endoplasmic reticulum]
   Genes: SLC22A5

66. MAR02856, EC 2.3.1.7
   (11Z)-docosenoyl-CoA + L-carnitine <=> CoA + docosenoylcarnitine(11)  (endoplasmic reticulum)
   Genes: CRAT

67. MAR02857
   L-carnitine [cytosol] + octadecatrienoylcarnitine [endoplasmic reticulum] <=> L-carnitine [endoplasmic reticulum] + octadecatrienoylcarnitine [cytosol]
   Genes: SLC22A5

68. MAR02859, EC 2.3.1.7
   CoA + octadecatrienoylcarnitine <=> L-carnitine + linolenoyl-CoA  (endoplasmic reticulum)
   Genes: CRAT

69. MAR02861
   (6Z,9Z,12Z,15Z)-octadecatetraenoylcarnitine [cytosol] + L-carnitine [endoplasmic reticulum] <=> (6Z,9Z,12Z,15Z)-octadecatetraenoylcarnitine [endoplasmic reticulum] + L-carnitine [cytosol]
   Genes: SLC22A5

70. MAR02862, EC 2.3.1.7
   (6Z,9Z,12Z,15Z)-octadecatetraenoyl-CoA + L-carnitine <=> (6Z,9Z,12Z,15Z)-octadecatetraenoylcarnitine + CoA  (endoplasmic reticulum)
   Genes: CRAT

71. MAR02863
   (8Z,11Z,14Z,17Z)-eicosatetraenoylcarnitine [cytosol] + L-carnitine [endoplasmic reticulum] <=> (8Z,11Z,14Z,17Z)-eicosatetraenoylcarnitine [endoplasmic reticulum] + L-carnitine [cytosol]
   Genes: SLC22A5

72. MAR02864, EC 2.3.1.7
   (8Z,11Z,14Z,17Z)-eicosatetraenoyl-CoA + L-carnitine <=> (8Z,11Z,14Z,17Z)-eicosatetraenoylcarnitine + CoA  (endoplasmic reticulum)
   Genes: CRAT

73. MAR02865
   (5Z,8Z,11Z,14Z,17Z)-eicosapentaenoylcarnitine [cytosol] + L-carnitine [endoplasmic reticulum] <=> (5Z,8Z,11Z,14Z,17Z)-eicosapentaenoylcarnitine [endoplasmic reticulum] + L-carnitine [cytosol]
   Genes: SLC22A5

74. MAR02866, EC 2.3.1.7
   (5Z,8Z,11Z,14Z,17Z)-eicosapentaenoyl-CoA + L-carnitine <=> (5Z,8Z,11Z,14Z,17Z)-eicosapentaenoylcarnitine + CoA  (endoplasmic reticulum)
   Genes: CRAT

75. MAR02867
   (7Z,10Z,13Z,16Z,19Z)-docosapentaenoylcarnitine [cytosol] + L-carnitine [endoplasmic reticulum] <=> (7Z,10Z,13Z,16Z,19Z)-docosapentaenoylcarnitine [endoplasmic reticulum] + L-carnitine [cytosol]
   Genes: SLC22A5

76. MAR02868, EC 2.3.1.7
   (7Z,10Z,13Z,16Z,19Z)-docosapentaenoyl-CoA + L-carnitine <=> (7Z,10Z,13Z,16Z,19Z)-docosapentaenoylcarnitine + CoA  (endoplasmic reticulum)
   Genes: CRAT

77. MAR02869
   docosahexaenoylcarnitine [endoplasmic reticulum] + L-carnitine [cytosol] <=> docosahexaenoylcarnitine [cytosol] + L-carnitine [endoplasmic reticulum]
   Genes: SLC22A5

78. MAR02870, EC 2.3.1.7
   (4Z,7Z,10Z,13Z,16Z,19Z)-docosahexaenoyl-CoA + L-carnitine <=> CoA + docosahexaenoylcarnitine  (endoplasmic reticulum)
   Genes: CRAT

79. MAR02871
   (11Z,14Z,17Z)-eicosatrienoylcarnitine [cytosol] + L-carnitine [endoplasmic reticulum] <=> (11Z,14Z,17Z)-eicosatrienoylcarnitine [endoplasmic reticulum] + L-carnitine [cytosol]
   Genes: SLC22A5

80. MAR02872, EC 2.3.1.7
   (11Z,14Z,17Z)-eicosatrienoyl-CoA + L-carnitine <=> (11Z,14Z,17Z)-eicosatrienoylcarnitine + CoA  (endoplasmic reticulum)
   Genes: CRAT

81. MAR02873
   13,16,19-docosatrienoylcarnitine [cytosol] + L-carnitine [endoplasmic reticulum] <=> 13,16,19-docosatrienoylcarnitine [endoplasmic reticulum] + L-carnitine [cytosol]
   Genes: SLC22A5

82. MAR02874, EC 2.3.1.7
   13,16,19-docosatrienoyl-CoA + L-carnitine <=> 13,16,19-docosatrienoylcarnitine + CoA  (endoplasmic reticulum)
   Genes: CRAT

83. MAR02875
   10,13,16,19-docosatetraenoylcarnitine [cytosol] + L-carnitine [endoplasmic reticulum] <=> 10,13,16,19-docosatetraenoylcarnitine [endoplasmic reticulum] + L-carnitine [cytosol]
   Genes: SLC22A5

84. MAR02876, EC 2.3.1.7
   10,13,16,19-docosatetraenoyl-CoA + L-carnitine <=> 10,13,16,19-docosatetraenoylcarnitine + CoA  (endoplasmic reticulum)
   Genes: CRAT

85. MAR02878
   12,15,18,21-tetracosatetraenoylcarnitine [cytosol] + L-carnitine [endoplasmic reticulum] <=> 12,15,18,21-tetracosatetraenoylcarnitine [endoplasmic reticulum] + L-carnitine [cytosol]
   Genes: SLC22A5

86. MAR02879, EC 2.3.1.7
   12,15,18,21-tetracosatetraenoyl-CoA + L-carnitine <=> 12,15,18,21-tetracosatetraenoylcarnitine + CoA  (endoplasmic reticulum)
   Genes: CRAT

87. MAR02880
   L-carnitine [cytosol] + linoleic-carnitine [endoplasmic reticulum] <=> L-carnitine [endoplasmic reticulum] + linoleic-carnitine [cytosol]
   Genes: SLC22A5

88. MAR02882, EC 2.3.1.7
   CoA + linoleic-carnitine <=> L-carnitine + linoleoyl-CoA  (endoplasmic reticulum)
   Genes: CRAT

89. MAR02884
   gamma-linolenoylcarnitine [endoplasmic reticulum] + L-carnitine [cytosol] <=> gamma-linolenoylcarnitine [cytosol] + L-carnitine [endoplasmic reticulum]
   Genes: SLC22A5

90. MAR02886, EC 2.3.1.7
   CoA + gamma-linolenoylcarnitine <=> gamma-linolenoyl-CoA + L-carnitine  (endoplasmic reticulum)
   Genes: CRAT

91. MAR02888
   eicosatrienoylcarnitine [endoplasmic reticulum] + L-carnitine [cytosol] <=> eicosatrienoylcarnitine [cytosol] + L-carnitine [endoplasmic reticulum]
   Genes: SLC22A5

92. MAR02890, EC 2.3.1.7
   CoA + eicosatrienoylcarnitine <=> dihomo-gamma-linolenoyl-CoA + L-carnitine  (endoplasmic reticulum)
   Genes: CRAT

93. MAR02892
   arachidonyl-carnitine [endoplasmic reticulum] + L-carnitine [cytosol] <=> arachidonyl-carnitine [cytosol] + L-carnitine [endoplasmic reticulum]
   Genes: SLC22A5

94. MAR02894, EC 2.3.1.7
   arachidonyl-carnitine + CoA <=> arachidonyl-CoA + L-carnitine  (endoplasmic reticulum)
   Genes: CRAT

95. MAR02896
   L-carnitine [cytosol] + ocosatetraenoylcarnitine [endoplasmic reticulum] <=> L-carnitine [endoplasmic reticulum] + ocosatetraenoylcarnitine [cytosol]
   Genes: SLC22A5

96. MAR02897, EC 2.3.1.7
   (7Z,10Z,13Z,16Z)-docosatetraenoyl-CoA + L-carnitine <=> CoA + ocosatetraenoylcarnitine  (endoplasmic reticulum)
   Genes: CRAT

97. MAR02898
   (4Z,7Z,10Z,13Z,16Z)-docosapentaenoylcarnitine [cytosol] + L-carnitine [endoplasmic reticulum] <=> (4Z,7Z,10Z,13Z,16Z)-docosapentaenoylcarnitine [endoplasmic reticulum] + L-carnitine [cytosol]
   Genes: SLC22A5

98. MAR02899, EC 2.3.1.7
   (4Z,7Z,10Z,13Z,16Z)-docosapentaenoyl-CoA + L-carnitine <=> (4Z,7Z,10Z,13Z,16Z)-docosapentaenoylcarnitine + CoA  (endoplasmic reticulum)
   Genes: CRAT

99. MAR02900
   eicosadienoylcarnitine [endoplasmic reticulum] + L-carnitine [cytosol] <=> eicosadienoylcarnitine [cytosol] + L-carnitine [endoplasmic reticulum]
   Genes: SLC22A5

100. MAR02901, EC 2.3.1.7
   (11Z,14Z)-eicosadienoyl-CoA + L-carnitine <=> CoA + eicosadienoylcarnitine  (endoplasmic reticulum)
   Genes: CRAT

101. MAR02902
   (13Z,16Z)-docosadienoylcarnitine [cytosol] + L-carnitine [endoplasmic reticulum] <=> (13Z,16Z)-docosadienoylcarnitine [endoplasmic reticulum] + L-carnitine [cytosol]
   Genes: SLC22A5

102. MAR02903, EC 2.3.1.7
   (13Z,16Z)-docosadienoyl-CoA + L-carnitine <=> (13Z,16Z)-docosadienoylcarnitine + CoA + H+  (endoplasmic reticulum)
   Genes: CRAT

103. MAR02904
   10,13,16-docosatrienoylcarnitine [cytosol] + L-carnitine [endoplasmic reticulum] <=> 10,13,16-docosatrienoylcarnitine [endoplasmic reticulum] + L-carnitine [cytosol]
   Genes: SLC22A5

104. MAR02905, EC 2.3.1.7
   10,13,16-docosatrienoyl-CoA + L-carnitine <=> 10,13,16-docosatrienoylcarnitine + CoA  (endoplasmic reticulum)
   Genes: CRAT

105. MAR02906, EC 2.3.1.21
   CoA + tricosanoylcarnitine <=> L-carnitine + tricosanoyl-CoA  (cytosol)
   Genes: CPT1A or CPT1C or CPT1B

106. MAR02907
   L-carnitine [cytosol] + tricosanoylcarnitine [endoplasmic reticulum] <=> L-carnitine [endoplasmic reticulum] + tricosanoylcarnitine [cytosol]
   Genes: SLC22A5

107. MAR02908, EC 2.3.1.7
   CoA + tricosanoylcarnitine <=> L-carnitine + tricosanoyl-CoA  (endoplasmic reticulum)
   Genes: CRAT

108. MAR02910
   L-carnitine [cytosol] + tetracosanoylcarnitine [endoplasmic reticulum] <=> L-carnitine [endoplasmic reticulum] + tetracosanoylcarnitine [cytosol]
   Genes: SLC22A5

109. MAR02911, EC 2.3.1.7
   CoA + tetracosanoylcarnitine <=> L-carnitine + tetracosanoyl-CoA  (endoplasmic reticulum)
   Genes: CRAT

110. MAR02913
   (15Z)-tetracosenoylcarnitine [cytosol] + L-carnitine [endoplasmic reticulum] <=> (15Z)-tetracosenoylcarnitine [endoplasmic reticulum] + L-carnitine [cytosol]
   Genes: SLC22A5

111. MAR02914, EC 2.3.1.7
   (15Z)-tetracosenoyl-CoA + L-carnitine <=> (15Z)-tetracosenoylcarnitine + CoA  (endoplasmic reticulum)
   Genes: CRAT

112. MAR02909, EC 2.3.1.21
   CoA + tetracosanoylcarnitine <=> L-carnitine + tetracosanoyl-CoA  (cytosol)
   Genes: CPT1A or CPT1C or CPT1B

113. MAR02912, EC 2.3.1.21
   (15Z)-tetracosenoyl-CoA + L-carnitine <=> (15Z)-tetracosenoylcarnitine + CoA  (cytosol)
   Genes: CPT1A or CPT1C or CPT1B

114. MAR02915, EC 2.3.1.21
   CoA + hexacosanoylcarnitine <=> hexacosanoyl-CoA + L-carnitine  (cytosol)
   Genes: CPT1A or CPT1C or CPT1B

115. MAR02916
   hexacosanoylcarnitine [endoplasmic reticulum] + L-carnitine [cytosol] <=> hexacosanoylcarnitine [cytosol] + L-carnitine [endoplasmic reticulum]
   Genes: SLC22A5

116. MAR02917, EC 2.3.1.7
   CoA + hexacosanoylcarnitine <=> hexacosanoyl-CoA + L-carnitine  (endoplasmic reticulum)
   Genes: CRAT

117. MAR02919
   hexacosenoylcarnitine [endoplasmic reticulum] + L-carnitine [cytosol] <=> hexacosenoylcarnitine [cytosol] + L-carnitine [endoplasmic reticulum]
   Genes: SLC22A5

118. MAR02918, EC 2.3.1.21
   CoA + hexacosenoylcarnitine <=> hexacosenoyl-CoA + L-carnitine  (cytosol)
   Genes: CPT1A or CPT1C or CPT1B

119. MAR02921, EC 2.3.1.21
   (9Z,12Z,15Z,18Z,21Z)-tetracosapentaenoyl-CoA + L-carnitine <=> (9Z,12Z,15Z,18Z,21Z)-tetracosapentaenoylcarnitine + CoA  (cytosol)
   Genes: CPT1A or CPT1C or CPT1B

120. MAR02922
   (9Z,12Z,15Z,18Z,21Z)-tetracosapentaenoylcarnitine [cytosol] + L-carnitine [endoplasmic reticulum] <=> (9Z,12Z,15Z,18Z,21Z)-tetracosapentaenoylcarnitine [endoplasmic reticulum] + L-carnitine [cytosol]
   Genes: SLC22A5

121. MAR02923, EC 2.3.1.7
   (9Z,12Z,15Z,18Z,21Z)-tetracosapentaenoyl-CoA + L-carnitine <=> (9Z,12Z,15Z,18Z,21Z)-tetracosapentaenoylcarnitine + CoA  (endoplasmic reticulum)
   Genes: CRAT

122. MAR02924, EC 2.3.1.21
   (9Z,12Z,15Z,18Z)-tetracosatetraenoyl-CoA + L-carnitine <=> (9Z,12Z,15Z,18Z)-tetracosatetraenoylcarnitine + CoA  (cytosol)
   Genes: CPT1A or CPT1C or CPT1B

123. MAR02925
   (9Z,12Z,15Z,18Z)-tetracosatetraenoylcarnitine [cytosol] + L-carnitine [endoplasmic reticulum] <=> (9Z,12Z,15Z,18Z)-tetracosatetraenoylcarnitine [endoplasmic reticulum] + L-carnitine [cytosol]
   Genes: SLC22A5

124. MAR02926, EC 2.3.1.7
   (9Z,12Z,15Z,18Z)-tetracosatetraenoyl-CoA + L-carnitine <=> (9Z,12Z,15Z,18Z)-tetracosatetraenoylcarnitine + CoA  (endoplasmic reticulum)
   Genes: CRAT

125. MAR02927, EC 2.3.1.21
   (6Z,9Z,12Z,15Z,18Z)-tetracosapentaenoyl-CoA + L-carnitine <=> (6Z,9Z,12Z,15Z,18Z)-tetracosapentaenoylcarnitine + CoA  (cytosol)
   Genes: CPT1A or CPT1C or CPT1B

126. MAR02928
   (6Z,9Z,12Z,15Z,18Z)-tetracosapentaenoylcarnitine [cytosol] + L-carnitine [endoplasmic reticulum] <=> (6Z,9Z,12Z,15Z,18Z)-tetracosapentaenoylcarnitine [endoplasmic reticulum] + L-carnitine [cytosol]
   Genes: SLC22A5

127. MAR02929, EC 2.3.1.7
   (6Z,9Z,12Z,15Z,18Z)-tetracosapentaenoyl-CoA + L-carnitine <=> (6Z,9Z,12Z,15Z,18Z)-tetracosapentaenoylcarnitine + CoA  (endoplasmic reticulum)
   Genes: CRAT

128. MAR02930, EC 2.3.1.21
   (6Z,9Z,12Z,15Z,18Z,21Z)-tetracosahexaenoyl-CoA + L-carnitine <=> (6Z,9Z,12Z,15Z,18Z,21Z)-tetracosahexaenoylcarnitine + CoA  (cytosol)
   Genes: CPT1A or CPT1C or CPT1B

129. MAR02931
   (6Z,9Z,12Z,15Z,18Z,21Z)-tetracosahexaenoylcarnitine [cytosol] + L-carnitine [endoplasmic reticulum] <=> (6Z,9Z,12Z,15Z,18Z,21Z)-tetracosahexaenoylcarnitine [endoplasmic reticulum] + L-carnitine [cytosol]
   Genes: SLC22A5

130. MAR02932, EC 2.3.1.7
   (6Z,9Z,12Z,15Z,18Z,21Z)-tetracosahexaenoyl-CoA + L-carnitine <=> (6Z,9Z,12Z,15Z,18Z,21Z)-tetracosahexaenoylcarnitine + CoA  (endoplasmic reticulum)
   Genes: CRAT

131. MAR02920, EC 2.3.1.7
   CoA + hexacosenoylcarnitine <=> hexacosenoyl-CoA + L-carnitine  (endoplasmic reticulum)
   Genes: CRAT

Subsystem: Carnitine shuttle (endoplasmic reticular)